Glyoxylate Metabolism in Escherichia coli str. K-12 substr. MG1655
Subsystem of glycolateaerobicNH4 (SBRG/MetPath), a genome-scale metabolic model of Escherichia coli str. K-12 substr. MG1655. It holds 4 reactions and 4 genes.

1. Glyoxalate carboligase (GLXCL), EC 4.1.1.47
   2 Glyoxylate + H+ -> 2-Hydroxy-3-oxopropanoate + CO2  (cytosol)
   Genes: gcl

2. Glycerate kinase (GLYCK), EC 2.7.1.31
   ATP + (R)-Glycerate -> 3-Phospho-D-glycerate + ADP + H+  (cytosol)
   Genes: glxK

3. Glycolate dehydrogenase (NAD) (GLYCLTDx), EC 1.1.1.26, 1.1.1.29, 1.1.1.79
   Glyoxylate + H+ + NADH -> Glycolate + NAD+  (cytosol)
   Genes: ghrB or ghrA

4. Glycolate dehydrogenase (NADP) (GLYCLTDy), EC 1.1.1.79
   Glyoxylate + H+ + NADPH -> Glycolate + NADP+  (cytosol)
   Genes: ghrA or ghrB